# Cardiolipin Biosynthesis CL(8:0/18:0/21:0/23:0) (SMP0239479, PW241227)

Organism: Homo sapiens
Category: Metabolite Pathway / Metabolic

## Summary
Cardiolipin (CL) is an important component of the inner mitochondrial membrane where it constitutes about 20% of the total lipid composition. It is essential for the optimal function of numerous enzymes that are involved in mitochondrial energy metabolism (Wikipedia). Cardiolipin biosynthesis occurs mainly in the mitochondria, but there also exists an alternative synthesis route for CDP-diacylglycerol that takes place in the endoplasmic reticulum. This second route may supplement this pathway. All membrane-localized enzymes are coloured dark green in the image. First, dihydroxyacetone phosphate (or glycerone phosphate) from glycolysis is used by the cytosolic enzyme glycerol-3-phosphate dehydrogenase [NAD(+)] to synthesize sn-glycerol 3-phosphate. Second, the mitochondrial outer membrane enzyme glycerol-3-phosphate acyltransferase esterifies an acyl-group to the sn-1 position of sn-glycerol 3-phosphate to form 1-acyl-sn-glycerol 3-phosphate (lysophosphatidic acid or LPA). Third, the enzyme 1-acyl-sn-glycerol-3-phosphate acyltransferase converts LPA into phosphatidic acid (PA or 1,2-diacyl-sn-glycerol 3-phosphate) by esterifying an acyl-group to the sn-2 position of the glycerol backbone. PA is then transferred to the inner mitochondrial membrane to continue cardiolipin synthesis. Fourth, magnesium-dependent phosphatidate cytidylyltransferase catalyzes the conversion of PA into CDP-diacylglycerol. Fifth, CDP-diacylglycerol--glycerol-3-phosphate 3-phosphatidyltransferase synthesizes phosphatidylglycerophosphate (PGP). Sixth, phosphatidylglycerophosphatase and protein-tyrosine phosphatase dephosphorylates PGP to form phosphatidylglycerol (PG). Last, cardiolipin synthase catalyzes the synthesis of cardiolipin by transferring a phosphatidyl group from a second CDP-diacylglycerol to PG. It requires a divalent metal cation cofactor.

## Proteins
Glycerol-3-phosphate dehydrogenase [NAD(+)], cytoplasmic (GPD1, P21695); 1-Acyl-sn-glycerol-3-phosphate acyltransferase epsilon (AGPAT5, Q9NUQ2); Phosphatidate cytidylyltransferase 2 (CDS2, O95674); CDP-diacylglycerol--glycerol-3-phosphate 3-phosphatidyltransferase, mitochondrial (PGS1, Q32NB8); Phosphatidylglycerophosphatase and protein-tyrosine phosphatase 1 (PTPMT1, Q8WUK0); Cardiolipin synthase (CRLS1, Q9UJA2); Glycerol-3-phosphate acyltransferase

## Genes in the diagram
GPAM

## Metabolites
Coenzyme A; Cytidine monophosphate; Cytidine triphosphate; Dihydroxyacetone phosphate; Glycerol 3-phosphate; Hydrogen Ion; LysoPA(8:0/0:0); NAD; NADH; Octanoyl-CoA; PA(8:0/18:0); PG(16:0/16:0); Phosphate; Pyrophosphate; Stearoyl-CoA; Water

## Reactions among these elements
1. Dihydroxyacetone phosphate + NADH => Glycerol 3-phosphate + NAD; enzyme: Glycerol-3-phosphate dehydrogenase [NAD(+)], cytoplasmic (GPD1)
2. Octanoyl-CoA + Glycerol 3-phosphate => Coenzyme A + LysoPA(8:0/0:0); enzyme: Glycerol-3-phosphate acyltransferase (GPAM)
3. LysoPA(8:0/0:0) + Stearoyl-CoA => Coenzyme A + PA(8:0/18:0); enzyme: 1-Acyl-sn-glycerol-3-phosphate acyltransferase epsilon

## References
PMID 16678169, PMID 21173190, PMID 22409430, PMID 16460752, PMID 24549054, PMID 7772607, PMID 14702039, PMID 17974005